Path2Models BMID000000141323: Tropane, piperidine and pyridine alkaloid biosynthesis
Organism: Streptococcus pasteurianus (strain ATCC 43144 / JCM 5346 / CDC 1723-81)
5 reactions and 3 genes.
The model assigns no subsystems; reactions are grouped by the KEGG pathway of their KEGG reaction, so a group may be only a fragment of its pathway. Arrows are two-way because the pipeline did not curate directions.

- 2-oxoglutarate + L-phenylalanine <-> keto-phenylpyruvate + L-glutamate in the intracellular. L-Phenylalanine:2-oxoglutarate aminotransferase (EC 2.6.1.1, 2.6.1.24, 2.6.1.42, 2.6.1.5, 2.6.1.57, 2.6.1.58, 2.6.1.60, 2.6.1.7, 2.6.1.9), encoded by SGPB_1373 or MetaCyc_GJYA_1459_MONOMER. KEGG R00694.
- pyruvate + L-phenylalanine <-> keto-phenylpyruvate + L-alanine zwitterion in the intracellular. L-phenylalanine:pyruvate aminotransferase (EC 2.6.1.58), encoded by SGPB_1373. KEGG R00692.
- H2O + L-lysinium(1+) + NAD(+) <-> H(+) + NADH(2-) + NH4(+) + allysine zwitterion in the intracellular. L-Lysine:NAD+ 6-oxidoreductase (deaminating) (EC 1.4.1.18), no gene assigned. KEGG R00446.
- H(+) + H2O + L-1-piperideine-6-carboxylate <-> allysine zwitterion in the intracellular. (S)-2-Amino-6-oxohexanoate hydro-lyase (spontaneous) (EC 1.4.1.18), no gene assigned. KEGG R02317.
- H(+) + L-lysinium(1+) <-> CO(2) + cadaverine in the intracellular. L-lysine carboxy-lyase (cadaverine-forming) (EC 4.1.1.18), encoded by MetaCyc_GJYA_379_MONOMER. KEGG R00462.

Genes: SGPB_1373, MetaCyc_GJYA_1459_MONOMER, MetaCyc_GJYA_379_MONOMER